One subsystem of Phycisphaera-mikurensis (paromita98/RECONSTRUCTION-OF-GENOME-SCALE-METABOLIC-MODEL), a genome-scale metabolic model of Phycisphaera mikurensis: 5 reactions and 1 gene.

reaction | equation | compartment | EC | gene rule | PMID
L-Alanine:3-oxopropanoate aminotransferase | L-Alanine + 3-Oxopropanoate <-> Pyruvate + beta-Alanine | cytosol | 2.6.1.18 | - | -
L-Alanine:3-oxopropanoate aminotransferase | L-Alanine + 3-Oxo-2-methylpropanoate <-> Pyruvate + L-3-Amino-isobutyrate | cytosol | 2.6.1.18 | - | -
Propanoate:CoA ligase (AMP-forming) | ATP + CoA + Propionate -> H+ + AMP + PPi + Propionyl-CoA | cytosol | 6.2.1.17 | NC_017080_1_2663486_2665486 | -
ATP:propanoate adenylyltransferase | ATP + Propionate -> PPi + Propionyladenylate | cytosol | 6.2.1.17 | NC_017080_1_2663486_2665486 | -
Propionyladenylate:CoA propionyltransferase | CoA + Propionyladenylate -> H+ + AMP + Propionyl-CoA | cytosol | 6.2.1.17 | NC_017080_1_2663486_2665486 | -

Subsystem: beta-alanine biosynthesis II